Unassigned in Blautia nov ERR2230067
Subsystem of AGORA2 Blautia nov ERR2230067, a genome-scale metabolic model of Blautia nov ERR2230067, version 2.01. It holds 4 reactions and 5 genes.

reaction | equation | compartment | EC | gene rule | PMID
OAADC: Oxaloacetate Decarboxylase | H+ + Oxaloacetate => CO2 + Pyruvate | cytosol | 1.1.1.38, 1.1.1.40, 4.1.1.-, 4.1.1.3 | ERR2230067.contigs.RAST.CDS.979 or ERR2230067.contigs.RAST.CDS.980 | -
r0339: ATP:(R)-Glycerate 3-Phosphotransferase Ec:2.7.1.31 | ATP + D-glycerate => 3-Phospho-D-glycerate + ADP + H+ | cytosol | 2.7.1.31 | ERR2230067.contigs.RAST.CDS.1664 or ERR2230067.contigs.RAST.CDS.1362 | -
r0422: Isocitrate:NADP+ Oxidoreductase (Decarboxylating) Ec:1.1.1.42 | Isocitrate + NADP+ <=> oxalatosuccinate(3-) + H+ + NADPH | cytosol | 1.1.1.42 | ERR2230067.contigs.RAST.CDS.1743 | -
r0082: Oxalosuccinate:NADP+ Oxidoreductase (Decarboxylating) Ec:1.1.1.42 | oxalatosuccinate(3-) + H+ => 2-Oxoglutarate + CO2 | cytosol | 1.1.1.42 | ERR2230067.contigs.RAST.CDS.1743 | -

Genes: ERR2230067.contigs.RAST.CDS.979, ERR2230067.contigs.RAST.CDS.980, ERR2230067.contigs.RAST.CDS.1743, ERR2230067.contigs.RAST.CDS.1664, ERR2230067.contigs.RAST.CDS.1362